One subsystem of GCF_964063385.1_Latilactobacillus_curvatus_J116_protein_gapfilled_noO2_appliedMedium (Shinzen31/content), a genome-scale metabolic model of an organism or community that the file does not name: 4 reactions and 5 genes.
The model file names no subsystems; reactions are grouped by the subsystem or pathway that their identifiers have in BiGG, VMH, KEGG or MetaCyc, so a group may be only a fragment of its pathway.

reaction | equation | compartment | EC | gene rule | PMID
D-Fructose 1-phosphate D-glyceraldehyde-3-phosphate-lyase | D-fructose-1-phosphate <-> D-Glyceraldehyde + Glycerone-phosphate | cytosol | 4.1.2.13 | WP_367370460.1 | -
ATP:D-fructose-1-phosphate 6-phosphotransferase | ATP + D-fructose-1-phosphate -> ADP + H+ + D-fructose-1,6-bisphosphate | cytosol | 2.7.1.56 | WP_003106741.1 and WP_126133322.1 | -
Protein-N(pai)-phosphohistidine:sugar N(pai)-phosphotransferase | L-Sorbose + Protein N-pros-phosphohistidine <-> L-Sorbose 1P + Protein histidine | cytosol | 2.7.1.69 | WP_076801950.1 | -
D-Mannose 6-phosphate 1,6-phosphomutase | D-mannose-6-phosphate <-> D-Mannose1-phosphate | cytosol | 5.4.2.8 | WP_308902814.1 | -

Subsystem: Fructose and mannose metabolism